# Teichoic acid biosynthesis - Enterococcus faecalis ATCC 29212
KEGG pathway efq00552
Organism: Enterococcus faecalis ATCC 29212 (Prokaryotes > Bacteria > Bacilli > Enterococcus)
Projected from a reference pathway through KEGG orthologs, so not all of it need apply to this organism.
Class: Metabolism > Glycan biosynthesis and metabolism

Teichoic acids (TAs) are a class of cell surface glycopolymers found in the cell wall of Gram-positive bacteria. They are anionic polymers consisting of glycerol phosphate (GroP) or ribitol phosphate (RboP) repeat units linked by phosphodiester bonds. There are two types of teichoic acids: wall teichoic acid (WTA), which is attached to peptidoglycan by a disaccharide linkage unit, and lipoteichoic acid (LTA), which is attached to the plasma membrane by the Glc-DAG anchor. The repat units of both WTA and LTA may further be modified by glycosyl residues and/or D-alanine esters, generating structural variations.

Reactions
- di-trans,poly-cis-Undecaprenyl diphosphate => di-trans,poly-cis-Undecaprenyl phosphate. di-trans,poly-cis-Undecaprenyl diphosphate + H2O <=> di-trans,poly-cis-Undecaprenyl phosphate + Orthophosphate (R05627, EC 3.6.1.27). Catalysed by undecaprenyl-diphosphatase: uppP (DR75_1185).
- D-Alanine + (DAG)1 (Glc)2 (GlcNAc)1 (Gro)2 (*)1 (P)2 => (Ala)1 (DAG)1 (Glc)2 (GlcNAc)1 (Gro)2 (*)1 (P)2. ATP + D-Alanine + G13185 <=> AMP + Diphosphate + G13186 (R12812, EC 6.1.1.13). Catalysed by D-alanine--poly(phosphoribitol) ligase subunit 1: dltA (DR75_1443); membrane protein involved in D-alanine export: dltB (DR75_1442); D-alanine transfer protein: dltD (DR75_1440); D-alanine--poly(phosphoribitol) ligase subunit 2: dltC (DR75_1441).
- D-Alanine + (DAG)1 (Gal)2 (Glc)1 (Gro)2 (*)1 (P)2 => (Ala)1 (DAG)1 (Gal)2 (Glc)1 (Gro)2 (*)1 (P)2. ATP + D-Alanine + G13192 <=> AMP + Diphosphate + G13193 (R12904, EC 6.1.1.13). Catalysed by D-alanine--poly(phosphoribitol) ligase subunit 1: dltA; membrane protein involved in D-alanine export: dltB; D-alanine transfer protein: dltD; D-alanine--poly(phosphoribitol) ligase subunit 2: dltC.
- UDP-N-acetyl-D-glucosamine + di-trans,poly-cis-Undecaprenyl phosphate => N-Acetyl-alpha-D-glucosaminyl-diphospho-ditrans,octacis-undecaprenol. UDP-N-acetyl-D-glucosamine + di-trans,poly-cis-Undecaprenyl phosphate <=> N-Acetyl-alpha-D-glucosaminyl-diphospho-ditrans,octacis-undecaprenol + UMP (R12859, EC 2.7.8.33). Catalysed by UDP-GlcNAc:undecaprenyl-phosphate/decaprenyl-phosphate GlcNAc-1-phosphate transferase: DR75_1029.
- CDP-glycerol + 4-O-[(2R)-1-Glycerophospho]-N-acetyl-beta-D-mannosaminyl-(1->4)-N-acetyl-alpha-D-glucosaminyl-diphospho-ditrans,octacis-undecaprenol => PolyGroP-WTA. n CDP-glycerol + 4-O-[(2R)-1-Glycerophospho]-N-acetyl-beta-D-mannosaminyl-(1->4)-N-acetyl-alpha-D-glucosaminyl-diphospho-ditrans,octacis-undecaprenol <=> n CMP + PolyGroP-WTA (R12861, EC 2.7.8.12). Catalysed by CDP-glycerol glycerophosphotransferase: DR75_1008, DR75_1240.
- D-Alanine + alpha-Glycosylated WTA => (Ala)1 (Glc)1 (GlcNAc)1 (Gro)2 (ManNAc)1 (*)1 (P)2 (PP-Und)1. ATP + D-Alanine + alpha-Glycosylated WTA <=> AMP + Diphosphate + G13180 (R12863, EC 6.1.1.13). Catalysed by D-alanine--poly(phosphoribitol) ligase subunit 1: dltA; membrane protein involved in D-alanine export: dltB; D-alanine transfer protein: dltD; D-alanine--poly(phosphoribitol) ligase subunit 2: dltC.
- D-Alanine + beta-Glycosylated WTA => (Ala)1 (Glc)1 (GlcNAc)1 (Gro)1 (ManNAc)1 (Rib-ol)2 (*)1 (P)3 (PP-Und)1. ATP + D-Alanine + beta-Glycosylated WTA <=> AMP + Diphosphate + G13171 (R12867, EC 6.1.1.13). Catalysed by D-alanine--poly(phosphoribitol) ligase subunit 1: dltA; membrane protein involved in D-alanine export: dltB; D-alanine transfer protein: dltD; D-alanine--poly(phosphoribitol) ligase subunit 2: dltC.
- D-Alanine + alpha-O-GlcNAcylated WTA => (Ala)1 (GlcNAc)2 (Gro)2 (ManNAc)1 (Rib-ol)1 (*)1 (P)3 (PP-Und)1. ATP + D-Alanine + alpha-O-GlcNAcylated WTA <=> AMP + Diphosphate + G13175 (R12871, EC 6.1.1.13). Catalysed by D-alanine--poly(phosphoribitol) ligase subunit 1: dltA; membrane protein involved in D-alanine export: dltB; D-alanine transfer protein: dltD; D-alanine--poly(phosphoribitol) ligase subunit 2: dltC.
- D-Alanine + beta-O-GlcNAcylated WTA => (Ala)1 (GlcNAc)2 (Gro)2 (ManNAc)1 (Rib-ol)1 (*)1 (P)3 (PP-Und)1. ATP + D-Alanine + beta-O-GlcNAcylated WTA <=> AMP + Diphosphate + G13177 (R12873, EC 6.1.1.13). Catalysed by D-alanine--poly(phosphoribitol) ligase subunit 1: dltA; membrane protein involved in D-alanine export: dltB; D-alanine transfer protein: dltD; D-alanine--poly(phosphoribitol) ligase subunit 2: dltC.
- D-Alanine + (GlcNAc)2 (Gro)2 (ManNAc)1 (Rib-ol)1 (*)1 (P)3 (PP-Und)1 => (Ala)1 (GlcNAc)2 (Gro)2 (ManNAc)1 (Rib-ol)1 (*)1 (P)3 (PP-Und)1. ATP + D-Alanine + G13178 <=> AMP + Diphosphate + G13179 (R12875, EC 6.1.1.13). Catalysed by D-alanine--poly(phosphoribitol) ligase subunit 1: dltA; membrane protein involved in D-alanine export: dltB; D-alanine transfer protein: dltD; D-alanine--poly(phosphoribitol) ligase subunit 2: dltC.
- Phosphatidylglycerol + Glc2-DAG => GroP-Glc2DAG. Phosphatidylglycerol + Glc2-DAG <=> 1,2-Diacyl-sn-glycerol + GroP-Glc2DAG (R12900, EC 2.7.8.20). Catalysed by lipoteichoic acid synthase: DR75_327, DR75_805.
- Phosphatidylglycerol + GroP-Glc2DAG => Polyglycerolphosphate lipoteichoic acid. n Phosphatidylglycerol + GroP-Glc2DAG <=> n 1,2-Diacyl-sn-glycerol + Polyglycerolphosphate lipoteichoic acid (R12901). Catalysed by lipoteichoic acid synthase: DR75_327, DR75_805.
- UDP-D-glucose + 1,2-Diacyl-sn-glycerol => alpha-Glc-DAG. UDP-D-glucose + 1,2-Diacyl-sn-glycerol <=> UDP + alpha-Glc-DAG (R12902, EC 2.4.1.337). Catalysed by 1,2-diacylglycerol 3-alpha-glucosyltransferase: DR75_1583.
- Phosphatidylglycerol + GroP-Gal-Glc-DAG => Polyglycerolphosphate lipoteichoic acid. n Phosphatidylglycerol + GroP-Gal-Glc-DAG <=> n 1,2-Diacyl-sn-glycerol + Polyglycerolphosphate lipoteichoic acid (R12813). Catalysed by lipoteichoic acid synthase: DR75_327, DR75_805.

Other genes on the map
- DR75_1401: cell envelope-related function transcriptional attenuator common domain protein [K01005; EC 2.7.8.-]
- lytR (DR75_2455): transcriptional regulator lytR [K01005; EC 2.7.8.-]
- lytR (DR75_276): transcriptional regulator lytR [K01005; EC 2.7.8.-]
- msrR (DR75_572): regulatory msrR domain protein [K01005; EC 2.7.8.-]
